Inorganic Ion Transport and Metabolism in an organism or community that the file does not name
Subsystem of SRR9205715.asm1 (Gibbons-Lab/2021_microbiome_course_data), a genome-scale metabolic model of an organism or community that the file does not name. It holds 54 reactions and 53 genes.
The model file names no subsystems; reactions are grouped by the subsystem or pathway that their identifiers have in BiGG, VMH, KEGG or MetaCyc, so a group may be only a fragment of its pathway.

reaction | equation | compartment | EC | gene rule | PMID
CAt6pp: Calcium / sodium antiporter (1:1) | Calcium [cytosol] + Sodium [periplasm] ⇌ Calcium [periplasm] + Sodium [cytosol] | several | - | k141_123_143 | -
CU2abcpp: Copper (Cu+2) ABC transporter (periplasm) | ATP [cytosol] + Copper [cytosol] + H2O [cytosol] → ADP [cytosol] + Copper [periplasm] + H+ [cytosol] + Phosphate [cytosol] | several | 3.6.3.4 | k141_131_76 or k141_148_265 | -
CYANSTpp: Cyanide sulfurtransferase (periplasmic) | Hydrogen cyanide + Thiosulfate → H+ + Sulfite + Thiocyanate | periplasm | 2.8.1.1 | k141_131_52 | -
DHBSZ3FEtonex: 23dhbsz3  Fe III import | 2-3-dihydroxybenzoylserine trimer-Fe-III [extracellular space] + H+ [periplasm] → 2-3-dihydroxybenzoylserine trimer-Fe-III [periplasm] + H+ [cytosol] | several | - | k141_124_47 | -
DHBSZ3FEabcpp: 23dhbsz3 Fe III transport via ABC system periplasm | ATP [cytosol] + 2-3-dihydroxybenzoylserine trimer-Fe-III [periplasm] + H2O [cytosol] → ADP [cytosol] + 2-3-dihydroxybenzoylserine trimer-Fe-III [cytosol] + H+ [cytosol] + Phosphate [cytosol] | several | - | k141_134_310 and k141_143_14 | -
FEDHBZS3R1: Fe3dhbzs3 Fe III reduction and offloading | FADH2 + 2 2-3-dihydroxybenzoylserine trimer-Fe-III → 2 2-3-dihydroxybenzoylserine trimer + FAD + 2 Fe2+ + 4 H+ | cytosol | - | - | -
DHBZS3H: 23DHBS polymer hydrolase | 2-3-dihydroxybenzoylserine trimer + H2O → 2-3-dihydroxybenzoylserine dimer + 2,3-dihydroxybenzoylserine + H+ | cytosol | - | - | -
DHBZS2H: 23DHBS polymer hydrolase | 2-3-dihydroxybenzoylserine dimer + H2O → 2 2,3-dihydroxybenzoylserine + H+ | cytosol | - | - | -
FE2abcpp: Iron (II) transport via ABC system (periplasm) | ATP [cytosol] + Fe2+ [periplasm] + H2O [cytosol] → ADP [cytosol] + Fe2+ [cytosol] + H+ [cytosol] + Phosphate [cytosol] | several | - | k141_134_133 or k141_151_148 | -
FE2t2pp: Iron (II) transport in via proton symport (periplasm) | Fe2+ [periplasm] + H+ [periplasm] → Fe2+ [cytosol] + H+ [cytosol] | several | - | k141_124_239 | -
FE3DCITabcpp: Iron transport from ferric-dicitrate via ABC system (periplasm) | ATP [cytosol] + Fe(III)dicitrate [periplasm] + H2O [cytosol] → ADP [cytosol] + 2 Citrate [cytosol] + Iron (Fe3+) [cytosol] + H+ [cytosol] + Phosphate [cytosol] | several | - | k141_143_13 or (k141_126_1 and k141_143_14) or (k141_134_310 and k141_143_14) | -
FEENTERabcpp: Fe-enterobactin transport via ABC system (periplasm) | ATP [cytosol] + Fe-enterobactin [periplasm] + H2O [cytosol] → ADP [cytosol] + Fe-enterobactin [cytosol] + H+ [cytosol] + Phosphate [cytosol] | several | 3.6.3.34 | k141_134_310 and k141_143_14 | -
FEENTERR4: Fe-enterobactin reduction via nadph | 2 Fe-enterobactin + NADPH → 2 Enterochelin + 2 Fe2+ + H+ + NADP+ | cytosol | - | - | -
FEENTERtex: Enterochelin transport (secretion periplasm) | Enterochelin [periplasm] + H+ [periplasm] → Enterochelin [extracellular space] + H+ [cytosol] | several | - | - | -
FEROpp: Ferroxidase | 4 Fe2+ + 4 H+ + O2 → 4 Iron (Fe3+) + 2 H2O | periplasm | 1.16.3.1 | - | -
FE3abcpp: Iron (III) transport via ABC system (periplasm to cytoplasm) | ATP [cytosol] + Iron (Fe3+) [periplasm] + H2O [cytosol] → ADP [cytosol] + Iron (Fe3+) [cytosol] + H+ [cytosol] + Phosphate [cytosol] | several | 3.6.3.30 | k141_45_20 or k141_68_21 or (k141_68_159 and k141_68_21) | -
HG2abcpp: Mercury (Hg+2) ABC transporter (periplasm) | ATP [cytosol] + H2O [cytosol] + Mercury charged 2 [cytosol] → ADP [cytosol] + H+ [cytosol] + Mercury charged 2 [periplasm] + Phosphate [cytosol] | several | - | k141_131_76 | -
MG2tpp: Magnesium (+2) transport in via diffusion | Magnesium [periplasm] → Magnesium [cytosol] | several | - | k141_102_116 or k141_23_20 | -
MG2uabcpp: Magnesium (Mg+2) ABC transporter (ubtake, periplasm) | ATP [cytosol] + H2O [cytosol] + Magnesium [periplasm] → ADP [cytosol] + H+ [cytosol] + Magnesium [cytosol] + Phosphate [cytosol] | several | 3.6.3.2 | k141_131_91 or k141_132_74 or (k141_102_116 and k141_67_62) | -
MNabc_1: Manganese Mn2 transport via ABC system periplasm | ATP [cytosol] + H2O [cytosol] + Manganese [periplasm] → ADP [cytosol] + H+ [cytosol] + Manganese [cytosol] + Phosphate [cytosol] | several | 3.6.3.35 | k141_10_13 or k141_131_275 or k141_134_133 or k141_95_19 | -
NAt3pp: Sodium transport out via proton antiport (cytoplasm to periplasm) | H+ [periplasm] + Sodium [cytosol] → H+ [cytosol] + Sodium [periplasm] | several | - | k141_106_87 or k141_140_135 or k141_155_286 or k141_74_47 | -
NH4tpp: Ammonia reversible transport (periplasm) | Ammonium [periplasm] ⇌ Ammonium [cytosol] | several | - | k141_124_100 (can also be spontaneous) | -
NO2t2rpp: Nitrite transport in via proton symport, reversible (periplasm) | H+ [periplasm] + Nitrite [periplasm] → H+ [cytosol] + Nitrite [cytosol] | several | - | k141_102_50 | -
O2tpp: O2 transport via diffusion (periplasm) | O2 [periplasm] ⇌ O2 [cytosol] | several | - | none (spontaneous) | -
PIt2rpp: Phosphate reversible transport via symport (periplasm) | H+ [periplasm] + Phosphate [periplasm] → H+ [cytosol] + Phosphate [cytosol] | several | - | k141_74_46 | -
PItpp: Phosphate export via facillated diffusion (periplasm) | Phosphate [cytosol] → Phosphate [periplasm] | several | - | k141_131_87 | -
PIuabcpp: Phosphate transport via ABC system (uptake, periplasm) | ATP [cytosol] + H2O [cytosol] + Phosphate [periplasm] → ADP [cytosol] + H+ [cytosol] + 2 Phosphate [cytosol] | several | 3.6.3.27 | k141_62_47 and k141_62_48 and k141_62_49 | -
SALCHS4FEabcpp: Salmochelin S4 Fe III transport via ABC system periplasm | ATP [cytosol] + H2O [cytosol] + Salmochelin-S4-Fe-III [periplasm] → ADP [cytosol] + H+ [cytosol] + Phosphate [cytosol] + Salmochelin-S4-Fe-III [cytosol] | several | - | k141_134_310 and k141_143_14 | -
SALCHS4FER2: Salmochelin S4 Fe III reduction Fe III unloading | Reduced FMN + 2 Salmochelin-S4-Fe-III → 2 Fe2+ + FMN C17H19N4O9P + 4 H+ + 2 Salmochelin-S4 | cytosol | - | - | -
SALCHS4tex: Salmochelin S4 transport secretion periplasm | H+ [periplasm] + Salmochelin-S4 [periplasm] → H+ [cytosol] + Salmochelin-S4 [extracellular space] | several | - | - | -
SELTt: Selenite transport via diffusion, cytosol | Selenite [extracellular space] ⇌ Selenite [cytosol] | several | - | - | -
SELabcpp: Selenatenate transport via ABC system (periplasm) | ATP [cytosol] + H2O [cytosol] + Selenate [periplasm] → ADP [cytosol] + H+ [cytosol] + Phosphate [cytosol] + Selenate [cytosol] | several | - | k141_102_303 or k141_126_1 | -
SELt | Selenate [extracellular space] ⇌ Selenate [cytosol] | several | - | - | -
SELtpp: Selenate transport via proton symport (periplasm) | 2 H+ [periplasm] + Selenate [periplasm] → 2 H+ [cytosol] + Selenate [cytosol] | several | - | k141_102_303 | -
SLNTabcpp: Selenite ABC transporter (periplasm) | ATP [cytosol] + H2O [cytosol] + Selenite [periplasm] → ADP [cytosol] + H+ [cytosol] + Phosphate [cytosol] + Selenite [cytosol] | several | - | k141_102_303 | -
SLNTtpp: Selenite transport via proton symport (periplasm) | H+ [periplasm] + Selenite [periplasm] → H+ [cytosol] + Selenite [cytosol] | several | - | k141_102_303 | -
SO4t2pp: Sulfate transport in via proton symport (periplasm to cytoplasm) | H+ [periplasm] + Sulfate [periplasm] → H+ [cytosol] + Sulfate [cytosol] | several | - | k141_131_189 | -
SULabcpp: Sulfate transport via ABC system (periplasm) | ATP [cytosol] + H2O [cytosol] + Sulfate [periplasm] → ADP [cytosol] + H+ [cytosol] + Phosphate [cytosol] + Sulfate [cytosol] | several | 3.6.3.25 | k141_102_303 or k141_126_1 or k141_134_310 or k141_151_82 or k141_62_48 or (k141_151_82 and k141_62_48) | -
TSULabcpp: Thiosulfate transport via ABC system (periplasm) | ATP [cytosol] + H2O [cytosol] + Thiosulfate [periplasm] → ADP [cytosol] + H+ [cytosol] + Phosphate [cytosol] + Thiosulfate [cytosol] | several | 3.6.3.25 | k141_102_303 or k141_126_1 | -
CD2abcpp: Cadmium (Cd+2) ABC transporter (periplasm) | ATP [cytosol] + Cadmium [cytosol] + H2O [cytosol] → ADP [cytosol] + Cadmium [periplasm] + H+ [cytosol] + Phosphate [cytosol] | several | 3.6.3.3, 3.6.3.46 | k141_131_76 | -
CD2tpp: Cadmium (+2) transport in via permease (no H+) | Cadmium [periplasm] → Cadmium [cytosol] | several | - | - | -
CLt3_2pp: Chloride transport out via proton antiport (2:1) (periplasm) | 2 Chloride [cytosol] + H+ [periplasm] → 2 Chloride [periplasm] + H+ [cytosol] | several | - | k141_102_174 or k141_74_33 | -
CLtipp: Chloride ion transport in via diffusion (periplasm) | Chloride [periplasm] → Chloride [cytosol] | several | - | - | -
COBALT2abcpp: Cobalt (Co+2) ABC transporter (periplasm) | ATP [cytosol] + Co2+ [cytosol] + H2O [cytosol] → ADP [cytosol] + Co2+ [periplasm] + H+ [cytosol] + Phosphate [cytosol] | several | - | k141_126_1 or k141_131_76 | -
COBALT2tpp: Cobalt transport in via permease (no H+) | Co2+ [periplasm] → Co2+ [cytosol] | several | - | k141_23_20 | -
Cobalt2abcppI: Cobalt II transport via ABC system periplasm I | ATP [cytosol] + Co2+ [periplasm] + H2O [cytosol] → ADP [cytosol] + Co2+ [cytosol] + H+ [cytosol] + Phosphate [cytosol] | several | - | k141_126_1 or k141_155_277 | -
Kabcpp: Potassium ABC transporter (periplasm) | ATP [cytosol] + H2O [cytosol] + Potassium [periplasm] → ADP [cytosol] + H+ [cytosol] + Potassium [cytosol] + Phosphate [cytosol] | several | 3.6.3.10, 3.6.3.12 | (k141_79_16 and k141_79_17) or (k141_79_15 and k141_79_16 and k141_79_17) or (k141_79_12 and k141_79_15 and k141_79_16 and k141_79_17) | -
Kt3pp: Potassium transport out via proton antiport (periplasm) | H+ [periplasm] + Potassium [cytosol] → H+ [cytosol] + Potassium [periplasm] | several | - | k141_102_89 or k141_124_284 or k141_140_135 or k141_74_47 or k141_74_98 | -
Kt2pp: Potassium transport in via proton symport (periplasm) | H+ [periplasm] + Potassium [periplasm] → H+ [cytosol] + Potassium [cytosol] | several | - | k141_102_58 or k141_67_51 or k141_67_60 or k141_74_16 | -
NI2abcpp: Nickle (Ni+2) ABC transporter (periplasm) | ATP [cytosol] + H2O [cytosol] + Nickel [cytosol] → ADP [cytosol] + H+ [cytosol] + Nickel [periplasm] + Phosphate [cytosol] | several | 3.6.3.24 | k141_131_76 | -
NI2tpp: Nickel (+2) transport in via permease (no H+) | Nickel [periplasm] → Nickel [cytosol] | several | - | k141_23_20 | -
NI2uabcpp: Nickel transport via ABC system (uptake, periplasm) | ATP [cytosol] + H2O [cytosol] + Nickel [periplasm] → ADP [cytosol] + H+ [cytosol] + Nickel [cytosol] + Phosphate [cytosol] | several | 3.6.3.24 | k141_126_1 or k141_128_19 or k141_132_74 or k141_134_310 or k141_155_69 | -
ZN2abcpp: Zinc (Zn+2) ABC transporter, efflux (periplasm) | ATP [cytosol] + H2O [cytosol] + Zinc [cytosol] → ADP [cytosol] + H+ [cytosol] + Phosphate [cytosol] + Zinc [periplasm] | several | 3.6.3.5 | k141_131_76 | -
ZNabcpp: Zinc (Zn+2) transport via ABC system (periplasm) | ATP [cytosol] + H2O [cytosol] + Zinc [periplasm] → ADP [cytosol] + H+ [cytosol] + Phosphate [cytosol] + Zinc [cytosol] | several | 3.6.3.5 | k141_10_13 or k141_131_275 or (k141_131_275 and k141_134_133) | -

Genes: k141_123_143, k141_131_76, k141_102_174, k141_74_33, k141_126_1, k141_23_20, k141_148_265, k141_131_52, k141_155_277, k141_134_310, k141_143_14, k141_124_47, k141_134_133, k141_151_148, k141_124_239, k141_143_13, k141_45_20, k141_68_21, k141_68_159, k141_79_16, k141_79_17, k141_79_15, k141_79_12, k141_102_58, k141_67_51, k141_67_60, k141_74_16, k141_102_89, k141_124_284, k141_140_135, k141_74_47, k141_74_98, k141_102_116, k141_131_91, k141_132_74, k141_67_62, k141_10_13, k141_131_275, k141_95_19, k141_106_87, k141_155_286, k141_124_100, k141_128_19, k141_155_69, k141_102_50, k141_74_46, k141_131_87, k141_62_47, k141_62_48, k141_62_49, k141_102_303, k141_131_189, k141_151_82